folate polyglutamylation in an organism or community that the file does not name
Subsystem of output_orthofinder_from_HS (PaulineGHG/aucomana), a genome-scale metabolic model of an organism or community that the file does not name. It holds 4 reactions and 2 genes.

- ATP + a tetrahydrofolate + L-glutamate => a tetrahydrofolate + ADP + phosphate in the cytosol. tetrahydrofolate synthase/dihydrofolate synthase, encoded by SF2391.
- L-serine + a tetrahydrofolate <=> a 5,10-methylenetetrahydrofolate + glycine + H2O in the cytosol. serine hydroxymethyltransferase, encoded by SF2598.
- a 5,10-methylenetetrahydrofolate + L-glutamate + ATP => a 5,10-methylenetetrahydrofolate + ADP + phosphate in the cytosol. tetrahydrofolate synthase/dihydrofolate synthase, encoded by SF2391.
- an N10-formyltetrahydrofolate + L-glutamate + ATP => an N10-formyltetrahydrofolate + ADP + phosphate in the cytosol. tetrahydrofolate synthase/dihydrofolate synthase, encoded by SF2391.

Genes: SF2391, SF2598